# Quorum sensing - Salmonella enterica subsp. enterica serovar Heidelberg 41578
KEGG pathway seeh02024
Organism: Salmonella enterica subsp. enterica serovar Heidelberg 41578 (Prokaryotes > Bacteria > Enterobacteria > Salmonella)
Projected from a reference pathway through KEGG orthologs, so not all of it need apply to this organism.
Class: Cellular Processes > Cellular community - prokaryotes

## Interactions and regulation (reference wiring, genes placed by orthology)
SEEH1578_02035 [qseC] activates SEEH1578_02030 [qseB], SEEH1578_12915 [kdpE] and SEEH1578_22135 [glrR] by phosphorylation.
SEEH1578_02030 [qseB] induces expression of SEEH1578_18930 [flhD] and SEEH1578_18925 [flhC].
SEEH1578_22145 [glrK] activates SEEH1578_22135 [glrR] by phosphorylation.
SEEH1578_22900 [luxS] is linked to R-THMF (relation type not given).
R-THMF is linked to SEEH1578_06625 [lsrR] (relation type not given).
SEEH1578_06625 [lsrR] represses expression of SEEH1578_06635 [lsrA], SEEH1578_06650 [lsrB], SEEH1578_06640 [lsrC], SEEH1578_06645 [lsrD], SEEH1578_06655 [lsrF], SEEH1578_06660 [lsrG], SEEH1578_06620 [lsrK] and SEEH1578_06625 [lsrR].
SEEH1578_19030 [sdiA] induces expression of SEEH1578_21070 [gadC].
SEEH1578_17775 [gmr] acts indirectly on SEEH1578_22470 [bapA].
SEEH1578_03415 [crp] induces expression of SEEH1578_07375 [zur].

## Genes
SEEH1578_22900: S-ribosylhomocysteinase [K07173; EC 4.4.1.21]
hfq (SEEH1578_07975): RNA-binding protein Hfq [K03666]
SEEH1578_17885: anthranilate synthase component I [K01657; EC 4.1.3.27]
SEEH1578_13185: phospho-2-dehydro-3-deoxyheptonate aldolase [K01626; EC 2.5.1.54]
SEEH1578_15960: phospho-2-dehydro-3-deoxyheptonate aldolase [K01626; EC 2.5.1.54]
SEEH1578_22380: phospho-2-dehydro-3-deoxyheptonate aldolase [K01626; EC 2.5.1.54]
SEEH1578_02035: sensor protein QseC [K07645; EC 2.7.13.3]
SEEH1578_02030: DNA-binding transcriptional regulator QseB [K07666]
SEEH1578_22145: sensory histidine kinase GlrK [K07711; EC 2.7.13.3]
SEEH1578_22135: response regulator GlrR [K07715]
SEEH1578_18930: transcriptional activator FlhD [K02403]
SEEH1578_18925: transcriptional activator FlhC [K02402]
SEEH1578_12915: DNA-binding transcriptional activator KdpE [K07667]
SEEH1578_19030: DNA-binding transcriptional activator SdiA [K07782]
SEEH1578_21070: High-affinity glutamine permease [K20265]
SEEH1578_06650: autoinducer 2-binding protein lsrB [K10555]
SEEH1578_06640: autoinducer 2 ABC transporter permease LsrC [K10556]
SEEH1578_06645: autoinducer 2 import system permease LsrD [K10557]
SEEH1578_06635: autoinducer 2 ABC transporter ATP-binding protein LsrA [K10558]
SEEH1578_06620: autoinducer-2 (AI-2) kinase [K11216; EC 2.7.1.189]
SEEH1578_06625: transcriptional regulator LsrR [K11531]
SEEH1578_06655: autoinducer 2 aldolase [K08321; EC 2.3.1.245]
SEEH1578_06660: autoinducer-2 (AI-2) modifying protein LsrG [K11530; EC 5.3.1.32]
SEEH1578_03895: leucine ABC transporter subunit substrate-binding protein LivK [K01999]
SEEH1578_03905: leucine ABC transporter subunit substrate-binding protein LivK [K01999]
SEEH1578_03890: branched-chain amino acid transporter permease subunit LivH [K01997]
livM (SEEH1578_03885): leucine/isoleucine/valine transporter permease subunit [K01998]
livG (SEEH1578_03880): leucine/isoleucine/valine transporter ATP-binding subunit [K01995]
livF (SEEH1578_03875): leucine/isoleucine/valine transporter ATP-binding subunit [K01996]
rcsA (SEEH1578_19185): colanic acid capsular biosynthesis activation protein A [K07781]
SEEH1578_17775: RNase II stability modulator [K14051; EC 3.1.4.52]
SEEH1578_22470: Ig-like domain (group 3) [K20276]
SEEH1578_18350: long-chain-fatty-acid--CoA ligase [K01897; EC 6.2.1.3]
SEEH1578_03415: DNA-binding transcriptional dual regulator Crp [K10914]
SEEH1578_07375: zinc uptake transcriptional repressor [K09823]
ribA (SEEH1578_17820): GTP cyclohydrolase II [K01497; EC 3.5.4.25]
ribD (SEEH1578_11510): bifunctional diaminohydroxyphosphoribosylaminopyrimidine deaminase/5-amino-6-(5-phosphoribosylamino)uracil reductase [K11752; EC 3.5.4.26, 1.1.1.193]
SEEH1578_03825: putative inner membrane protein [K09936]
SEEH1578_17200: Putative inner membrane protein [K09936]
SEEH1578_11165: RND efflux system, outer membrane lipoprotein CmeC [K18139]
SEEH1578_20135: multidrug resistance outer membrane protein MdtQ [K18139]
SEEH1578_17660: murein tripeptide ABC transporter periplasmic substrate-binding protein [K15580]
SEEH1578_18000: oligopeptide ABC transporter substrate-binding protein OppA [K15580]
oppB (SEEH1578_17995): oligopeptide transporter permease [K15581]
SEEH1578_17990: oligopeptide ABC transporter permease OppC [K15582]
oppD (SEEH1578_17985): oligopeptide transporter ATP-binding component [K15583]
SEEH1578_17980: oligopeptide ABC transporter ATP-binding protein OppF [K10823]
SEEH1578_15505: substrate-binding transport protein [K02035]
SEEH1578_15510: ABC-type dipeptide/oligopeptide/nickel transporter, permease component [K02033]
SEEH1578_15515: Dipeptide transport system permease protein dppC [K02034]
SEEH1578_15520: Nickel transport ATP-binding protein nikD2 [K02031]
SEEH1578_15525: Nickel transport ATP-binding protein nikE2 [K02032]
SEEH1578_05380: membrane protein insertase [K03217]
secE (SEEH1578_06920): preprotein translocase subunit SecE [K03073]
secG (SEEH1578_02565): preprotein translocase subunit SecG [K03075]
secY (SEEH1578_03175): preprotein translocase subunit SecY [K03076]
yajC (SEEH1578_11460): preprotein translocase subunit YajC [K03210]
SEEH1578_09710: preprotein translocase subunit SecA [K03070; EC 7.4.2.8]
SEEH1578_03925: signal recognition particle-docking protein FtsY [K03110]
SEEH1578_04590: preprotein translocase subunit SecB [K03071]
SEEH1578_22415: signal recognition particle protein [K03106; EC 3.6.5.4]
